Path2Models BMID000000141839: Reactions with no subsystem (part 1 of 7)
Organism: Escherichia coli O6:K15:H31 (strain 536 / UPEC)
970 reactions and 801 genes.

1. R07462, EC 2.7.7.73
   C15814 ⇌ C15815  (intracellular)
   Genes: ECP_4205

2. R07465
   2-iminoacetate + C15815 + L-tyrosine zwitterion ⇌ 4-methyl-5-(2-phosphonatooxyethyl)thiazole(2-)  (intracellular)
   Genes: ECP_4203

3. R07464
   4-methyl-5-(2-phosphonatooxyethyl)thiazole(2-) ⇌ C15815 + 1-deoxy-D-xylulose 5-phosphate(2-) + L-tyrosine zwitterion  (intracellular)
   Genes: ECP_4203 or ECP_4202

4. MNXR24802_i, EC 2.8.1.10
   2-iminoacetate + 1-deoxy-D-xylulose 5-phosphate(2-) + a thiocarboxy-adenylated-[ThiS-Protein] ⇌ a ThiS sulfur-carrier protein + 2 H2O + (R,Z)- 2-(2-carboxy-4-methylthiazol-5(2H)-ylidene)ethyl phosphate  (intracellular)
   Genes: MetaCyc_GIY5_4241_MONOMER

5. MNXR24017_i, EC 2.7.7.73
   diphosphate(3-) + a carboxy-adenylated-[ThiS sulfur-carrier protein] ⇌ a ThiS sulfur-carrier protein + ATP  (intracellular)

6. MNXR62641_i, EC 2.5.1.3
   2 H(+) + 2-Methyl-4-amino-5-hydroxymethylpyrimidine diphosphate + (R,Z)- 2-(2-carboxy-4-methylthiazol-5(2H)-ylidene)ethyl phosphate ⇌ diphosphate(3-) + CO(2) + thiamine(1+) monophosphate(2-)  (intracellular)
   Genes: MetaCyc_GIY5_4244_MONOMER

7. pyruvate:NAD+ 2-oxidoreductase (CoA-acetylating), EC 1.2.1.-, 1.2.1.51, 1.2.4.1, 1.8.1.4, 2.3.1.12
   CoA + pyruvate + NAD(+) ⇌ NADH(2-) + CO(2) + acetyl-CoA(4-)  (intracellular)
   Genes: ECP_0121 or ECP_0122 or ECP_0123 or ECP_0836 or ECP_0914 or ECP_3207 or ECP_4164 or ECP_4276 or ECP_4600 or MetaCyc_GIY5_890_MONOMER

8. Acetyl-CoA:carbon-dioxide ligase (ADP-forming), EC 6.4.1.2
   acetyl-CoA(4-) + Carboxybiotin-carboxyl-carrier protein ⇌ malonyl-CoA(5-) + Holo-[carboxylase]  (intracellular)
   Genes: ECP_0193 or ECP_2355 or ECP_3340 or ECP_3341

9. biotin-carboxyl-carrier-protein:carbon-dioxide ligase (ADP-forming), EC 6.3.4.14
   ATP + bicarbonate + Holo-[carboxylase] ⇌ Carboxybiotin-carboxyl-carrier protein + ADP + phosphate  (intracellular)
   Genes: ECP_3341 or ECP_0193 or ECP_2355 or ECP_3340

10. acetyl-CoA:acetoin O-acetyltransferase, EC 2.3.1.190
   H(+) + NADH(2-) + acetyl-CoA(4-) + acetaldehyde ⇌ CoA + acetoin + NAD(+)  (intracellular)
   Genes: MetaCyc_GIY5_2188_MONOMER

11. 2-Oxoglutarate dehydrogenase complex, EC 1.2.1.52, 1.2.4.2, 1.8.1.4, 2.3.1.61
   CoA + 2-oxoglutarate + NAD(+) ⇌ NADH(2-) + CO(2) + succinyl-CoA(5-)  (intracellular)
   Genes: ECP_0123 or ECP_0737 or ECP_0738 or ECP_4274 or ECP_4275 or ECP_4276

12. 2-oxoglutarate:[dihydrolipoyllysine-residue succinyltransferase]-lipoyllysine 2-oxidoreductase (decarboxylating, acceptor-succinylating), EC 1.2.4.2
   2 H(+) + 2-oxoglutarate + Enzyme N6-(lipoyl)lysine ⇌ CO(2) + [Dihydrolipoyllysine-residue succinyltransferase] S-succinyldihydrolipoyllysine  (intracellular)
   Genes: ECP_0123 or ECP_0737 or ECP_0738 or ECP_4274 or ECP_4275 or ECP_4276

13. R09094
   H(+) + formate ⇌ CO(2) + H2  (intracellular)
   Genes: ECP_1474 or ECP_1475 or ECP_1476 or ECP_1477 or ECP_4104 or ECP_4105 or MetaCyc_GIY5_2707_MONOMER or MetaCyc_GIY5_2708_MONOMER

14. RXN-13158.c, EC 1.1.1.85
   NAD(+) + (2R,3S)-3-isopropylmalate(2-) ⇌ NADH(2-) + CO(2) + 4-methyl-2-oxopentanoate  (intracellular)
   Genes: ECP_0075 or MetaCyc_GIY5_74_MONOMER

15. MNXR37414_i, EC 2.3.1.47
   H(+) + a pimelyl-[acp] + L-alanine zwitterion ⇌ 8-amino-7-oxononanoic acid zwitterion + CO(2) + holo-[acyl-carrier protein]  (intracellular)
   Genes: MetaCyc_GIY5_794_MONOMER

16. MNXR37881_i, EC 2.3.1.41
   CO(2) + a 3-oxo-octanoyl-[acp] + holo-[acyl-carrier protein] ⇌ a malonyl-[acp] + a hexanoyl-[acp]  (intracellular)
   Genes: MetaCyc_GIY5_1090_MONOMER or MetaCyc_GIY5_1094_MONOMER or MetaCyc_GIY5_2374_MONOMER

17. MNXR24531_i, EC 2.3.1.41
   CoA + CO(2) + a 3-oxo-behenoyl-[acp] ⇌ icosanoyl-CoA(4-) + a malonyl-[acp]  (intracellular)
   Genes: MetaCyc_GIY5_1090_MONOMER or MetaCyc_GIY5_1094_MONOMER or MetaCyc_GIY5_2374_MONOMER

18. MNXR37882_i, EC 2.3.1.41
   CO(2) + a 3-oxo-decanoyl-[acp] + holo-[acyl-carrier protein] ⇌ an octanoyl-[acp] + a malonyl-[acp]  (intracellular)
   Genes: MetaCyc_GIY5_1090_MONOMER or MetaCyc_GIY5_1094_MONOMER or MetaCyc_GIY5_2374_MONOMER

19. MNXR23869_i, EC 1.3.1.39
   H(+) + NADPH + a trans oct-2-enoyl-[acp] ⇌ NADP(+) + an octanoyl-[acp]  (intracellular)

20. MNXR63794_i, EC 2.3.1.41
   H(+) + an octanoyl-[acp] + malonyl-CoA ⇌ CoA + CO(2) + a 3-oxo-decanoyl-[acp]  (intracellular)
   Genes: MetaCyc_GIY5_1090_MONOMER or MetaCyc_GIY5_1094_MONOMER or MetaCyc_GIY5_2374_MONOMER or MetaCyc_GIY5_3082_MONOMER

21. MNXR23871_i, EC 1.1.1.100
   H(+) + NADPH + a 3-oxo-decanoyl-[acp] ⇌ NADP(+) + an (R)-3-hydroxydecanoyl-[acp]  (intracellular)

22. MNXR20342_i, EC 4.2.1.59
   H2O + a trans-Δ2-decenoyl-[acp] ⇌ an (R)-3-hydroxydecanoyl-[acp]  (intracellular)
   Genes: MetaCyc_GIY5_3082_MONOMER

23. MNXR17110_i, EC 1.-.-.-
   H(+) + GDP-4-dehydro-6-L-deoxygalactose + NADPH ⇌ GDP-beta-L-fucose(2-) + NADP(+)  (intracellular)
   Genes: MetaCyc_GIY5_2104_MONOMER

24. protein-dithiol:NADP+ oxidoreductase, EC 1.8.1.8
   H(+) + [protein]-disulfide + NADPH ⇌ [protein]-dithiol + NADP(+)  (intracellular)
   Genes: MetaCyc_GIY5_4422_MONOMER

25. MNXR62701_i
   H(+) + NADPH + selenodiglutathione(2-) ⇌ H(+) + NADP(+) + glutathione + glutathioselenol(1-)  (intracellular)

26. MNXR62703_i
   H(+) + NADPH + glutathioselenol(1-) ⇌ NADP(+) + glutathione + hydrogen selenide  (intracellular)

27. MNXR62674_i, EC 1.8.4.9
   3 H(+) + selenous acid + AMP + glutathione disulfide(2-) ⇌ 2 H(+) + adenosine 5'-phosphoselenate + 2 glutathione  (intracellular)

28. MNXR63158_i, EC 2.5.1.18
   glutathione + 4-hydroxynon-2-enal ⇌ 4-hydroxy-2-nonenal-glutathione conjugate  (intracellular)
   Genes: MetaCyc_GIY5_3220_MONOMER or MetaCyc_GIY5_3723_MONOMER or MetaCyc_GIY5_1463_MONOMER or MetaCyc_GIY5_1464_MONOMER or MetaCyc_GIY5_1587_MONOMER or MetaCyc_GIY5_2353_MONOMER

29. MNXR20437_i, EC 2.5.1.18
   glutathione + RX ⇌ HX + a glutathione-toxin conjugate  (intracellular)
   Genes: MetaCyc_GIY5_3220_MONOMER or MetaCyc_GIY5_3723_MONOMER or MetaCyc_GIY5_1463_MONOMER or MetaCyc_GIY5_1464_MONOMER or MetaCyc_GIY5_1587_MONOMER or MetaCyc_GIY5_2353_MONOMER

30. MNXR61974_i, EC 2.5.1.18
   H(+) + 2,4-dinitrophenyl-S-glutathione + Cl(-) ⇌ 1-chloro-2,4-dinitrobenzene + glutathione  (intracellular)
   Genes: MetaCyc_GIY5_3220_MONOMER or MetaCyc_GIY5_3723_MONOMER or MetaCyc_GIY5_1463_MONOMER or MetaCyc_GIY5_1464_MONOMER or MetaCyc_GIY5_1587_MONOMER or MetaCyc_GIY5_2353_MONOMER

31. S-(2-Hydroxyacyl)glutathione hydrolase, EC 3.1.2.6
   H2O + S-(2-hydroxyacyl)glutathione ⇌ glutathione + 2-hydroxy carboxylate  (intracellular)
   Genes: MetaCyc_GIY5_219_MONOMER

32. MNXR20655_i, EC 1.8.4.-
   2 glutathione + an oxidized glutaredoxin ⇌ glutathione disulfide(2-) + a reduced glutaredoxin  (intracellular)

33. MNXR24028_i, EC 1.20.4.1
   H2O + arsenite(1-) + an oxidized glutaredoxin ⇌ a reduced glutaredoxin + arsenate(2-)  (intracellular)
   Genes: MetaCyc_GIY5_2511_MONOMER or MetaCyc_GIY5_3622_MONOMER

34. MNXR37677_i, EC 2.4.2.1
   purine ribonucleoside + arsenate(2-) ⇌ ribose-1-arsenate + purine nucleobase  (intracellular)
   Genes: MetaCyc_GIY5_2444_MONOMER or MetaCyc_GIY5_4758_MONOMER

35. MNXR22786_i
   H(+) + ribose-1-arsenate + dihydrolipoate ⇌ lipoate + aldehydo-D-ribose + arsenite(1-)  (intracellular)
   Genes: MetaCyc_GIY5_2511_MONOMER

36. MNXR24255_i
   beta-D-ribose ⇌ aldehydo-D-ribose  (intracellular)

37. MNXR24171_i, EC 3.2.2.1
   H2O + xanthosine ⇌ aldehydo-D-ribose + 9H-xanthine  (intracellular)
   Genes: MetaCyc_GIY5_27_MONOMER

38. MNXR37246_i, EC 3.2.2.1
   H2O + purine ribonucleoside ⇌ aldehydo-D-ribose + purine nucleobase  (intracellular)
   Genes: MetaCyc_GIY5_27_MONOMER

39. MNXR24172_i, EC 3.2.2.1
   H2O + guanosine ⇌ aldehydo-D-ribose + guanine  (intracellular)

40. MNXR20463_i, EC 3.2.2.2
   H2O + inosine ⇌ aldehydo-D-ribose + hypoxanthine  (intracellular)

41. MNXR6175_i, EC 3.2.2.3
   H2O + uridine ⇌ uracil + aldehydo-D-ribose  (intracellular)
   Genes: MetaCyc_GIY5_675_MONOMER

42. MNXR62118_i, EC 2.7.1.15
   H(+) + ADP + D-ribose 5-phosphate ⇌ aldehydo-D-ribose + ATP  (intracellular)
   Genes: MetaCyc_GIY5_3005_MONOMER or MetaCyc_GIY5_3981_MONOMER

43. MNXR5507_i, EC 3.2.2.-
   H2O + cytidine ⇌ aldehydo-D-ribose + cytosine  (intracellular)

44. MNXR20082_i, EC 3.2.2.7
   H2O + adenosine ⇌ adenine + aldehydo-D-ribose  (intracellular)

45. ATP:3'-dephospho-CoA 5-triphosphoribosyltransferase, EC 2.7.8.25
   adenine + 2'-(5''-triphosphoribosyl)-3'-dephospho-CoA ⇌ ATP + 3'-dephospho-CoA(2-)  (intracellular)
   Genes: MetaCyc_GIY5_645_MONOMER

46. MNXR24120_i, EC 2.4.99.17
   2 H(+) + an epoxyqueuosine34 in tRNA + adenine + L-methionine zwitterion ⇌ a 7-aminomethyl-7-deazaguanosine34 in tRNA + S-adenosyl-L-methionine  (intracellular)
   Genes: MetaCyc_GIY5_465_MONOMER

47. MNXR63854_i, EC 2.4.2.29
   7-ammoniomethyl-7-deazaguanine + a guanine34 in tRNA ⇌ a 7-aminomethyl-7-deazaguanosine34 in tRNA + guanine  (intracellular)
   Genes: MetaCyc_GIY5_466_MONOMER

48. MNXR62085_i, EC 2.4.2.29
   H(+) + queuine + a guanine34 in tRNA ⇌ guanine + queuosine at position 34 of a tRNA  (intracellular)
   Genes: MetaCyc_GIY5_466_MONOMER

49. MNXR49556_i
   an epoxyqueuosine34 in tRNA ⇌ queuosine at position 34 of a tRNA  (intracellular)
   Genes: MetaCyc_GIY5_4453_MONOMER

50. MNXR49040_i, EC 2.8.1.6
   H(+) + biotin + 2 5'-deoxyadenosine + 2 L-methionine zwitterion + an unsulfurated sulfur acceptor ⇌ dethiobiotin(1-) + 2 S-adenosyl-L-methionine + S-sulfanyl-[acceptor]  (intracellular)
   Genes: MetaCyc_GIY5_793_MONOMER

51. MNXR49618_i
   an L-cysteine desulfurase + S-sulfanyl-[acceptor] ⇌ an [L-cysteine desulfurase]-S-sulfanyl-L-cysteine + a sulfur acceptor  (intracellular)
   Genes: MetaCyc_GIY5_1636_MONOMER or MetaCyc_GIY5_2548_MONOMER

52. MNXR22265_i
   AMP + an L-cysteine desulfurase + a thiocarboxy-adenylated-[ThiS-Protein] ⇌ an [L-cysteine desulfurase]-S-sulfanyl-L-cysteine + a carboxy-adenylated-[ThiS sulfur-carrier protein]  (intracellular)

53. MNXR22178_i, EC 2.8.1.11
   a carboxy-adenylated small subunit of molybdopterin synthase + an [L-cysteine desulfurase]-S-sulfanyl-L-cysteine ⇌ a thiocarboxylated small subunit of molybdopterin synthase + AMP + an L-cysteine desulfurase  (intracellular)

54. MNXR63500_i, EC 2.8.1.12
   2 a small subunit of molybdopterin synthase + molybdopterin(3-) ⇌ 2 a thiocarboxylated small subunit of molybdopterin synthase + precursor Z + H2O  (intracellular)
   Genes: MetaCyc_GIY5_802_MONOMER or MetaCyc_GIY5_803_MONOMER

55. MNXR9544_i, EC 4.1.99.18
   diphosphate(3-) + precursor Z ⇌ GTP  (intracellular)
   Genes: MetaCyc_GIY5_799_MONOMER

56. MNXR24160_i, EC 2.8.1.7
   L-cysteine zwitterion + an L-cysteine desulfurase ⇌ L-alanine zwitterion + an [L-cysteine desulfurase]-S-sulfanyl-L-cysteine  (intracellular)
   Genes: MetaCyc_GIY5_1636_MONOMER or MetaCyc_GIY5_2548_MONOMER

57. MNXR24150_i, EC 4.4.1.-
   H2O + 3-sulfino-L-alanine ⇌ L-alanine zwitterion + HSO(3)(-)  (intracellular)
   Genes: MetaCyc_GIY5_2815_MONOMER

58. MNXR49832_i, EC 2.8.1.7
   L-cysteine zwitterion + a [ThiI sulfur-carrier protein]-L-cysteine ⇌ a [ThiI sulfur-carrier protein]-S-sulfanylcysteine + L-alanine zwitterion  (intracellular)
   Genes: MetaCyc_GIY5_1636_MONOMER or MetaCyc_GIY5_2548_MONOMER

59. MNXR24016_i
   a ThiI sulfur-carrier protein + AMP + a thiocarboxy-adenylated-[ThiS-Protein] ⇌ a [ThiI sulfur-carrier protein]-S-sulfanylcysteine + a carboxy-adenylated-[ThiS sulfur-carrier protein]  (intracellular)

60. MNXR62633_i, EC 2.8.1.7
   H(+) + L-cysteine zwitterion + a sulfur acceptor ⇌ L-alanine zwitterion + S-sulfanyl-[acceptor]  (intracellular)
   Genes: MetaCyc_GIY5_1636_MONOMER or MetaCyc_GIY5_2548_MONOMER

61. O3-acetyl-L-serine:thiosulfate 2-amino-2-carboxyethyltransferase (reducing, L-cysteine-forming), EC 2.5.1.47, 2.5.1.49, 4.2.99.8
   H(+) + thioredoxin + trioxidosulfanidosulfate(1-) + O-acetyl-L-serine zwitterion ⇌ thioredoxin disulfide + acetate + L-cysteine zwitterion + HSO(3)(-)  (intracellular)
   Genes: ECP_2438 or ECP_2444

62. citrate oxaloacetate-lyase (forming acetate from the pro-S carboxymethyl group of citrate), EC 4.1.3.6
   citrate ⇌ acetate + oxaloacetate  (intracellular)
   Genes: ECP_0646 or ECP_0647 or ECP_0648 or ECP_0731 or MetaCyc_GIY5_649_MONOMER

63. MNXR20224_i, EC 6.2.1.22
   acetate + ATP + a [citrate-lyase] (thiol form) ⇌ diphosphate(3-) + AMP + a [citrate-lyase] (acetyl form)  (intracellular)
   Genes: MetaCyc_GIY5_650_MONOMER

64. MNXR20228_i, EC 4.1.3.34
   oxaloacetate + a [citrate-lyase] (acetyl form) ⇌ a [citrate-lyase] (citryl form)  (intracellular)
   Genes: MetaCyc_GIY5_649_MONOMER or MetaCyc_GIY5_648_MONOMER

65. MNXR20229_i, EC 2.8.3.10
   citrate + a [citrate-lyase] (acetyl form) ⇌ a [citrate-lyase] (citryl form) + acetate  (intracellular)
   Genes: MetaCyc_GIY5_649_MONOMER or MetaCyc_GIY5_647_MONOMER

66. Acetyl-CoA:citrate CoA-transferase, EC 2.8.3.10
   citrate + acetyl-CoA(4-) ⇌ (3S)-citryl-CoA(6-) + acetate  (intracellular)
   Genes: MetaCyc_GIY5_647_MONOMER

67. MNXR61847_i, EC 2.8.3.8
   acetate + a 2,3,4-saturated fatty acyl CoA ⇌ acetyl-CoA(4-) + fatty acid anion  (intracellular)
   Genes: MetaCyc_GIY5_2278_MONOMER

68. Carboxylic-ester hydrolase, EC 3.1.1.1
   H(+) + fatty acid anion + a primary alcohol ⇌ carboxylic ester + H2O  (intracellular)
   Genes: MetaCyc_GIY5_3528_MONOMER

69. Acid:CoA ligase (AMP-forming), EC 6.2.1.2
   diphosphate(3-) + AMP + acyl-CoA ⇌ CoA + ATP + fatty acid anion  (intracellular)
   Genes: MetaCyc_GIY5_1655_MONOMER

70. Acyl-CoA hydrolase, EC 3.1.2.18, 3.1.2.19, 3.1.2.20
   H2O + acyl-CoA ⇌ H(+) + CoA + fatty acid anion  (intracellular)
   Genes: MetaCyc_GIY5_514_MONOMER

71. MNXR63930_i, EC 6.2.1.20
   ATP + fatty acid anion + holo-[acyl-carrier protein] ⇌ diphosphate(3-) + AMP + a 2,3,4-saturated fatty acyl-[acp]  (intracellular)
   Genes: MetaCyc_GIY5_2870_MONOMER

72. MNXR63931_i, EC 2.3.1.51
   a 1,2-diacylglycerol-3-phosphate + holo-[acyl-carrier protein] ⇌ 1-acyl-sn-glycerol 3-phosphate + a 2,3,4-saturated fatty acyl-[acp]  (intracellular)
   Genes: MetaCyc_GIY5_3129_MONOMER

73. acyl-ACP:1-acyl-sn-glycerol-3-phosphate 2-O-acyltransferase, EC 2.3.1.51
   a 1,2-diacylglycerol-3-phosphate + holo-[acyl-carrier protein] ⇌ 1-acyl-sn-glycerol 3-phosphate + acyl-[acyl-carrier protein]  (intracellular)
   Genes: MetaCyc_GIY5_3129_MONOMER

74. acyl-ACP:sn-glycerol-3-phosphate 1-O-acyltransferase, EC 2.3.1.15
   sn-glycerol 3-phosphate(2-) + acyl-[acyl-carrier protein] ⇌ 1-acyl-sn-glycerol 3-phosphate + holo-[acyl-carrier protein]  (intracellular)
   Genes: MetaCyc_GIY5_1089_MONOMER or MetaCyc_GIY5_3171_MONOMER

75. MNXR37883_i, EC 2.3.1.41
   CO(2) + a 3-oxo-dodecanoyl-[acp] + holo-[acyl-carrier protein] ⇌ a decanoyl-[acp] + a malonyl-[acp]  (intracellular)
   Genes: MetaCyc_GIY5_1090_MONOMER or MetaCyc_GIY5_1094_MONOMER or MetaCyc_GIY5_2374_MONOMER

76. MNXR63795_i, EC 2.3.1.41
   H(+) + a decanoyl-[acp] + malonyl-CoA ⇌ CoA + CO(2) + a 3-oxo-dodecanoyl-[acp]  (intracellular)
   Genes: MetaCyc_GIY5_1090_MONOMER or MetaCyc_GIY5_1094_MONOMER or MetaCyc_GIY5_2374_MONOMER or MetaCyc_GIY5_3082_MONOMER

77. MNXR23874_i, EC 1.1.1.100
   H(+) + NADPH + a 3-oxo-dodecanoyl-[acp] ⇌ a (R)-3-hydroxydodecanoyl-[acp] + NADP(+)  (intracellular)

78. MNXR23875_i, EC 4.2.1.59
   H2O + a trans dodec-2-enoyl-[acp] ⇌ a (R)-3-hydroxydodecanoyl-[acp]  (intracellular)

79. NADPH2:quinone oxidoreductase, EC 1.6.5.5
   a quinone + NADPH ⇌ NADP(+) + semiquinone  (intracellular)
   Genes: MetaCyc_GIY5_4308_MONOMER

80. 5,6,7,8-tetrahydropteridine:NADP+ oxidoreductase, EC 1.5.1.34
   H(+) + 6,7-dihydropteridine + NADPH ⇌ 5,6,7,8-tetrahydropteridine + NADP(+)  (intracellular)
   Genes: MetaCyc_GIY5_610_MONOMER

81. MNXR9994_i, EC 1.1.1.201
   H(+) + 3alpha,12alpha-dihydroxy-7-oxo-5beta-cholanate + NADPH ⇌ 7-epicholate + NADP(+)  (intracellular)

82. 12beta-hydroxysteroid:NADP+ 12-oxidoreductase, EC 1.1.1.238
   H(+) + 3alpha,7alpha-dihydroxy-12-oxo-5beta-cholanate + NADPH ⇌ 3alpha,7alpha,12beta-trihydroxy-5beta-cholanate + NADP(+)  (intracellular)

83. 3alpha,7alpha,12alpha-trihydroxy-5beta-cholanate:NADP+ 12-oxidoreductase, EC 1.1.1.176
   H(+) + 3alpha,7alpha-dihydroxy-12-oxo-5beta-cholanate + NADPH ⇌ cholate + NADP(+)  (intracellular)

84. MNXR21502_i, EC 1.1.1.-
   H(+) + NADH(2-) + 3-dehydrocholate ⇌ cholate + NAD(+)  (intracellular)

85. 3alpha,7alpha,12alpha-Trihydroxy-5beta-cholanate:NAD+ 7-oxidoreductase, EC 1.1.1.159
   H(+) + NADH(2-) + 3alpha,12alpha-dihydroxy-7-oxo-5beta-cholanate ⇌ cholate + NAD(+)  (intracellular)
   Genes: MetaCyc_GIY5_1570_MONOMER

86. L-Histidinol:NAD+ oxidoreductase, EC 1.1.1.23
   3 H(+) + 2 NADH(2-) + L-histidine zwitterion ⇌ L-histidinol(1+) + H2O + 2 NAD(+)  (intracellular)
   Genes: ECP_2063 or MetaCyc_GIY5_2075_MONOMER

87. MNXR61936_i, EC 1.3.1.76
   2 H(+) + NADH(2-) + sirohydrochlorin ⇌ H(+) + precorrin-2(7-) + NAD(+)  (intracellular)
   Genes: MetaCyc_GIY5_3489_MONOMER

88. MNXR6043_i, EC 2.1.1.107
   S-adenosyl-L-homocysteine + precorrin-2(7-) ⇌ S-adenosyl-L-methionine + precorrin-1(8-)  (intracellular)
   Genes: MetaCyc_GIY5_4027_MONOMER

89. S-adenosyl-L-methionine:uroporphyrinogen-III C-methyltransferase, EC 2.1.1.107
   H(+) + S-adenosyl-L-homocysteine + precorrin-1(8-) ⇌ S-adenosyl-L-methionine + uroporphyrinogen III(8-)  (intracellular)
   Genes: MetaCyc_GIY5_4027_MONOMER

90. MNXR57392_i, EC 2.1.1.178
   H(+) + 5-methylcytosine1407 in 16S rRNA + S-adenosyl-L-homocysteine ⇌ cytosine1407 in 16S rRNA + S-adenosyl-L-methionine  (intracellular)
   Genes: MetaCyc_GIY5_1785_MONOMER

91. MNXR49698_i, EC 2.1.1.-
   S-adenosyl-L-homocysteine + a methylated methyl acceptor ⇌ S-adenosyl-L-methionine + a demethylated methyl acceptor  (intracellular)

92. MNXR61481_i, EC 2.1.1.113
   H(+) + S-adenosyl-L-homocysteine + a DNA-N4-methylcytosine ⇌ DNA-Cytosines + S-adenosyl-L-methionine  (intracellular)
   Genes: MetaCyc_GIY5_4614_MONOMER

93. MNXR23725_i, EC 2.1.1.64
   H(+) + S-adenosyl-L-homocysteine + ubiquinol-10 ⇌ S-adenosyl-L-methionine + 3-demethylubiquinol-10  (intracellular)
   Genes: MetaCyc_GIY5_2287_MONOMER

94. MNXR1632_i, EC 2.1.1.64
   H(+) + S-adenosyl-L-homocysteine + ubiquinol-8 ⇌ S-adenosyl-L-methionine + 3-demethylubiquinol-8  (intracellular)
   Genes: MetaCyc_GIY5_2287_MONOMER

95. MNXR62055_i, EC 1.14.-.-
   H2O + 3-demethylubiquinol-8 + an oxidized electron acceptor ⇌ 5-methoxy-2-methyl-3-octaprenylhydroquinone + AH2 + dioxygen  (intracellular)
   Genes: MetaCyc_GIY5_686_MONOMER

96. MNXR36762_i, EC 2.1.1.201
   H(+) + 5-methoxy-2-methyl-3-octaprenylhydroquinone + S-adenosyl-L-homocysteine ⇌ S-adenosyl-L-methionine + 6-methoxy-2-octaprenylhydroquinone  (intracellular)
   Genes: MetaCyc_GIY5_4080_MONOMER

97. MNXR36761_i, EC 1.14.13.-
   H2O + NADP(+) + 6-methoxy-2-octaprenylhydroquinone ⇌ H(+) + 2-methoxy-6-(all-trans-octaprenyl)phenol + dioxygen + NADPH  (intracellular)
   Genes: MetaCyc_GIY5_2922_MONOMER

98. MNXR23444_i, EC 1.14.99.40
   H(+) + NADH(2-) + FMNH2 + dioxygen ⇌ 5,6-dimethylbenzimidazole + D-erythrose 4-phosphate(2-) + unknown + NAD(+)  (intracellular)

99. MNXR24134_i
   selenophosphate + tRNA containing 5-methylaminomethyl-2-thiouridylate ⇌ tRNA containing 5-methylaminomethyl-2-selenouridine + unknown  (intracellular)
   Genes: MetaCyc_GIY5_565_MONOMER

100. 4-(phosphonooxy)threonine:NAD oxidoreductase, EC 1.1.1.262
   NADH(2-) + 3-ammonio-2-oxopropyl phosphate(1-) + CO(2) ⇌ 4-(phosphonooxy)-L-threonine + NAD(+)  (intracellular)
   Genes: MetaCyc_GIY5_53_MONOMER or MetaCyc_GIY5_702_MONOMER

101. (S)-3-methyl-2-oxopentanoate:NAD+ 2-oxidoreductase (CoA-methylbutanoylating), EC 1.2.1.-, 1.2.1.25
   CoA + (S)-3-methyl-2-oxovalerate + NAD(+) ⇌ NADH(2-) + CO(2) + 2-methylbutanoyl-CoA  (intracellular)
   Genes: MetaCyc_GIY5_121_MONOMER

102. MNXR37192_i, EC 2.3.1.168
   2-methylbutanoyl-CoA + an [apo BCAA dehydrogenase E2 protein] N6-dihydrolipoyl-L-lysine ⇌ [lipoamide acyltransferase] N6-S-[2-methylbutanoyl]dihydrolipoyl-L-lysine + CoA  (intracellular)

103. MNXR20554_i, EC 1.2.4.4
   (S)-3-methyl-2-oxovalerate + an [apo BCAA dehydrogenase E2 protein] N6-lipoyl-L-lysine ⇌ [lipoamide acyltransferase] N6-S-[2-methylbutanoyl]dihydrolipoyl-L-lysine + CO(2)  (intracellular)

104. MNXR64018_i, EC 2.3.1.41
   a cis-delta19-C38:1-[acp] + a malonyl-[acp] ⇌ a cis-delta21-3-oxo-C40:1-[acp] + CO(2) + holo-[acyl-carrier protein]  (intracellular)
   Genes: MetaCyc_GIY5_1090_MONOMER or MetaCyc_GIY5_1094_MONOMER or MetaCyc_GIY5_2374_MONOMER

105. MNXR64043_i, EC 1.1.1.100
   H(+) + a cis-delta21-3-oxo-C40:1-[acp] + NADPH ⇌ a cis-delta21-3-hydroxyC40:1-[acp] + NADP(+)  (intracellular)

106. MNXR6719_i, EC 1.1.1.128, 1.1.1.264
   H(+) + NADPH + 5-dehydro-D-gluconate ⇌ L-idonate + NADP(+)  (intracellular)
   Genes: MetaCyc_GIY5_4558_MONOMER

107. MNXR21918_i, EC 1.1.1.264, 1.1.1.n8
   H(+) + NADH(2-) + 5-dehydro-D-gluconate ⇌ L-idonate + NAD(+)  (intracellular)

108. RXN0-7021
   2-dehydro-L-idonate + NADPH + H(+) ⇌ L-idonate + NADP(+)  (intracellular)
   Genes: MetaCyc_GIY5_3685_MONOMER

109. RXN0-7020
   2,5-didehydro-D-gluconate + NADPH + H(+) ⇌ 2-dehydro-L-idonate + NADP(+)  (intracellular)
   Genes: MetaCyc_GIY5_214_MONOMER

110. 5-dehydro-D-gluconate:NADP+ 2-oxidoreductase, EC 1.1.1.-, 1.1.1.215
   H(+) + NADPH + 2,5-didehydro-D-gluconate ⇌ NADP(+) + 5-dehydro-D-gluconate  (intracellular)
   Genes: MetaCyc_GIY5_3685_MONOMER

111. D-Gluconate:NADP+ 5-oxidoreductase, EC 1.1.1.69
   H(+) + NADPH + 5-dehydro-D-gluconate ⇌ D-gluconate + NADP(+)  (intracellular)
   Genes: MetaCyc_GIY5_4557_MONOMER

112. MNXR24214_i, EC 3.1.3.-
   H2O + 6-phosphonatooxy-D-gluconate ⇌ D-gluconate + phosphate  (intracellular)
   Genes: MetaCyc_GIY5_3944_MONOMER

113. MNXR27149_i, EC 1.1.1.-
   H(+) + 3-keto-beta-D-galactose + NADPH ⇌ beta-D-galactose + NADP(+)  (intracellular)

114. MNXR22116_i, EC 3.2.1.23
   H2O + XXLG xyloglucan oligosaccharide ⇌ beta-D-galactose + XXXG xyloglucan oligosaccharide  (intracellular)
   Genes: MetaCyc_GIY5_418_MONOMER or MetaCyc_GIY5_3189_MONOMER

115. MNXR61701_i, EC 3.2.1.23
   H2O + a beta-D-galactoside ⇌ beta-D-galactose + a non galactosylated galactose acceptor  (intracellular)
   Genes: MetaCyc_GIY5_418_MONOMER or MetaCyc_GIY5_3189_MONOMER

116. MNXR61892_i, EC 3.2.1.108, 3.2.1.23
   H2O + alpha-lactose ⇌ beta-D-glucose + beta-D-galactose  (intracellular)
   Genes: MetaCyc_GIY5_418_MONOMER or MetaCyc_GIY5_3189_MONOMER

117. MNXR20123_i, EC 3.2.1.22
   H2O + beta-melibiose ⇌ beta-D-glucose + alpha-D-galactose  (intracellular)
   Genes: MetaCyc_GIY5_4403_MONOMER

118. MNXR63103_i, EC 3.2.1.21
   H2O + linustatin ⇌ beta-D-glucose + linamarin  (intracellular)
   Genes: MetaCyc_GIY5_2183_MONOMER

119. MNXR63102_i, EC 3.2.1.21
   H2O + (R)-4-hydroxymandelonitrile beta-D-glucoside ⇌ beta-D-glucose + hydrogen cyanide + 4-hydroxybenzaldehyde  (intracellular)
   Genes: MetaCyc_GIY5_2183_MONOMER

120. 3-Ketolactose galactohydrolase, EC 3.2.1.23
   H2O + 3'-ketolactose ⇌ beta-D-glucose + 3-keto-beta-D-galactose  (intracellular)
   Genes: MetaCyc_GIY5_418_MONOMER or MetaCyc_GIY5_3189_MONOMER

121. cellobiose glucohydrolase, EC 3.2.1.108, 3.2.1.21, 3.2.1.74
   2 beta-D-glucose ⇌ beta-cellobiose + H2O  (intracellular)
   Genes: MetaCyc_GIY5_2183_MONOMER

122. MNXR49061_i, EC 3.2.1.21
   beta-D-glucose + a non glucosylated glucose acceptor ⇌ beta-D-glucoside + H2O  (intracellular)
   Genes: MetaCyc_GIY5_2183_MONOMER

123. MNXR23025_i, EC 3.2.1.21
   H2O + cis-beta-D-glucosyl-2-hydroxycinnamate ⇌ beta-D-glucose + cis-2-coumarate  (intracellular)
   Genes: MetaCyc_GIY5_2183_MONOMER

124. MNXR63104_i, EC 3.2.1.21
   H2O + neolinustatin ⇌ beta-D-glucose + lotaustralin  (intracellular)
   Genes: MetaCyc_GIY5_2183_MONOMER

125. MNXR61961_i, EC 1.1.5.2
   beta-D-glucose + L-glutamine residue ⇌ an ubiquinol + D-glucono-1,5-lactone  (intracellular)
   Genes: MetaCyc_GIY5_130_MONOMER

126. MNXR64189_i, EC 1.3.5.1
   succinate(2-) + L-glutamine residue ⇌ an ubiquinol + fumarate(2-)  (intracellular)
   Genes: MetaCyc_GIY5_737_MONOMER or MetaCyc_GIY5_738_MONOMER

127. MNXR62045_i, EC 1.6.5.3
   5 H(+) + NADH(2-) + L-glutamine residue ⇌ 4 H(+) + an ubiquinol + NAD(+)  (intracellular)
   Genes: MetaCyc_GIY5_2327_MONOMER or MetaCyc_GIY5_2328_MONOMER or MetaCyc_GIY5_2329_MONOMER or MetaCyc_GIY5_2330_MONOMER or MetaCyc_GIY5_2331_MONOMER or MetaCyc_GIY5_2332_MONOMER or MetaCyc_GIY5_2333_MONOMER or MetaCyc_GIY5_2334_MONOMER or MetaCyc_GIY5_2336_MONOMER or MetaCyc_GIY5_2338_MONOMER or MetaCyc_GIY5_2339_MONOMER

128. MNXR21696_i, EC 2.1.1.64
   H(+) + an ubiquinol + S-adenosyl-L-homocysteine ⇌ S-adenosyl-L-methionine + a demethylated ubiquinol  (intracellular)
   Genes: MetaCyc_GIY5_2287_MONOMER

129. MNXR23718_i, EC 2.1.1.64
   H(+) + ubiquinol-7 + S-adenosyl-L-homocysteine ⇌ S-adenosyl-L-methionine + 3-demethylubiquinol-7  (intracellular)

130. MNXR35271_i, EC 2.1.1.64
   H(+) + S-adenosyl-L-homocysteine + ubiquinol-9 ⇌ S-adenosyl-L-methionine + 3-demethylubiquinol-9  (intracellular)

131. MNXR13760_i, EC 2.1.1.64
   H(+) + S-adenosyl-L-homocysteine + ubiquinol-6 ⇌ S-adenosyl-L-methionine + 3-demethylubiquinol-6  (intracellular)
   Genes: MetaCyc_GIY5_2287_MONOMER

132. MNXR62408_i, EC 2.1.1.185
   H(+) + 2-O-methylguanosine2251 in 23S rRNA + S-adenosyl-L-homocysteine ⇌ guanosine2251 in 23S rRNA + S-adenosyl-L-methionine  (intracellular)
   Genes: MetaCyc_GIY5_4467_MONOMER

133. MNXR64212_i, EC 2.1.1.35
   H(+) + S-adenosyl-L-homocysteine + a tRNA containing 5-methyluridine54 ⇌ S-adenosyl-L-methionine + a tRNA uridine54  (intracellular)
   Genes: MetaCyc_GIY5_4217_MONOMER

134. MNXR57388_i, EC 2.1.1.173
   H(+) + N2-methylguanine2445 in 23S rRNA + S-adenosyl-L-homocysteine ⇌ guanine2445 in 23S rRNA + S-adenosyl-L-methionine  (intracellular)
   Genes: MetaCyc_GIY5_958_MONOMER

135. MNXR710_i, EC 2.1.1.163
   H(+) + S-adenosyl-L-homocysteine + menaquinol-8 ⇌ S-adenosyl-L-methionine + 2-demethylmenaquinol-8  (intracellular)
   Genes: MetaCyc_GIY5_4080_MONOMER

136. MNXR55224_i, EC 2.5.1.74
   H(+) + 1,4-dihydroxy-2-naphthoate + all-trans-Octaprenyl diphosphate ⇌ diphosphate(3-) + CO(2) + 2-demethylmenaquinol-8  (intracellular)
   Genes: MetaCyc_GIY5_4174_MONOMER

137. MNXR37880_i, EC 2.3.1.41
   CO(2) + a 3-oxo-hexanoyl-[acp] + holo-[acyl-carrier protein] ⇌ a butyryl-[acp] + a malonyl-[acp]  (intracellular)
   Genes: MetaCyc_GIY5_1090_MONOMER or MetaCyc_GIY5_1094_MONOMER or MetaCyc_GIY5_2374_MONOMER

138. MNXR63792_i, EC 2.3.1.41
   H(+) + a butyryl-[acp] + malonyl-CoA ⇌ CoA + CO(2) + a 3-oxo-hexanoyl-[acp]  (intracellular)
   Genes: MetaCyc_GIY5_1090_MONOMER or MetaCyc_GIY5_1094_MONOMER or MetaCyc_GIY5_2374_MONOMER or MetaCyc_GIY5_3082_MONOMER